KBase model GCF_001008165.2: Cofactor and Prosthetic Group Biosynthesis
Organism: Croceibacterium atlanticum
4 reactions and 6 genes.
The model file names no subsystems; reactions are grouped by the subsystem or pathway that their identifiers have in BiGG, VMH, KEGG or MetaCyc, so a group may be only a fragment of its pathway.

1. Biotin synthase, EC 2.8.1.6
   S-Adenosyl-L-methionine + S + Dethiobiotin -> L-Methionine + H+ + BIOT + 5'-Deoxyadenosine  (cytosol)
   Genes: WYH_RS15765

2. 2C-methyl-D-erythritol 2,4 cyclodiphosphate dehydratase
   NADH + H+ + 2-C-methyl-D-erythritol2-4-cyclodiphosphate -> H2O + NAD + 1-Hydroxy-2-methyl-2-butenyl 4-diphosphate  (cytosol)
   Genes: WYH_RS07960

3. thiazole phosphate synthesis
   ATP + L-Tyrosine + L-Cysteine + 1-deoxy-D-xylulose5-phosphate -> H2O + CO2 + PPi + AMP + L-Alanine + 2 H+ + 4-Methyl-5--2-phosphoethyl-thiazole + 4-Hydroxy-benzylalcohol  (cytosol)
   Genes: WYH_RS04865 and WYH_RS11135 and WYH_RS07220 and WYH_RS04870

4. S-adenosylmethione:2-demethylmenaquinone methyltransferase
   S-Adenosyl-L-methionine + 2-Demethylmenaquinone 8 -> S-Adenosyl-homocysteine + H+ + Menaquinone 8  (cytosol)

Genes: WYH_RS15765, WYH_RS07960, WYH_RS04865, WYH_RS11135, WYH_RS07220, WYH_RS04870